mbry_add_from_modelseed_3_2 (xinlia/BuildGEM): beta-Alanine metabolism
Organism: Methylocystis bryophila
5 reactions.
The model file names no subsystems; reactions are grouped by the subsystem or pathway that their identifiers have in BiGG, VMH, KEGG or MetaCyc, so a group may be only a fragment of its pathway.

1. 3-Hydroxypropionyl-CoA hydro-lyase (rxn02181_c0), EC 4.2.1.116, 4.2.1.17
   3-Hydroxypropanoyl-CoA <=> Acrylyl-CoA + H2O  (cytosol)

2. 3-Oxopropanoate:NAD+ oxidoreductase (decarboxylating, CoA-acetylating) (rxn00501_c0), EC 1.2.1.18, 1.2.1.27
   NAD + CoA + 3-Oxopropanoate => NADH + CO2 + Acetyl-CoA  (cytosol)

3. (R)-Pantoate:beta-alanine ligase (AMP-forming) (rxn01791_c0), EC 6.3.2.1
   beta-Alanine + Pantoate + ATP => PAN + PPi + AMP + 2 H+  (cytosol)

4. 3-aminopropanal:NAD+ oxidoreductase (rxn00653_c0), EC 1.2.1.-, 1.2.1.19, 1.2.1.3
   NADH + 2 H+ + beta-Alanine => 3-Aminopropanal + H2O + NAD  (cytosol)

5. 3-Oxopropanoate:NADP+ oxidoreductase (decarboxylating, CoA-acetylating) (rxn00502_c0), EC 1.2.1.18
   NADP + CoA + 3-Oxopropanoate => NADPH + CO2 + Acetyl-CoA  (cytosol)